Diacylglycerol O-acyltransferase (Diacylglycerol O-acyltransferase 1, DGAT1, UniProt O75907) (part 87 of 91)

Organism: Homo sapiens

Reactions catalysed:
DG(i-22:0/22:0/0:0) + Stearoyl-CoA => TG(i-22:0/22:0/18:0) + Coenzyme A
DG(i-22:0/22:0/0:0) + Nonadecanoyl-CoA => TG(i-22:0/22:0/19:0) + Coenzyme A
DG(i-22:0/22:0/0:0) + Eicosanoyl-CoA => TG(i-22:0/22:0/20:0) + Coenzyme A
DG(i-22:0/22:0/0:0) + Heneicosanoyl-CoA => TG(i-22:0/22:0/21:0) + Coenzyme A
DG(i-22:0/22:0/0:0) + Docosanoyl-CoA => TG(i-22:0/22:0/22:0) + Coenzyme A
DG(i-22:0/22:0/0:0) + Octanoyl-CoA => TG(i-22:0/22:0/8:0) + Coenzyme A
DG(i-22:0/22:0/0:0) + Anteisotridecanoyl-CoA => TG(i-22:0/22:0/a-13:0) + Coenzyme A
DG(i-22:0/22:0/0:0) + Anteisopentadecanoyl-CoA => TG(i-22:0/22:0/a-15:0) + Coenzyme A
DG(i-22:0/22:0/0:0) + Anteisoheptadecanoyl-CoA => TG(i-22:0/22:0/a-17:0) + Coenzyme A
DG(i-22:0/22:0/0:0) + Anteisoheneicosanoyl-CoA => TG(i-22:0/22:0/a-21:0) + Coenzyme A
DG(i-22:0/22:0/0:0) + Anteisopentacosanoyl-CoA => TG(i-22:0/22:0/a-25:0) + Coenzyme A
DG(i-22:0/22:0/0:0) + Isododecanoyl-CoA => TG(i-22:0/22:0/i-12:0) + Coenzyme A
DG(i-22:0/22:0/0:0) + Isotridecanoyl-CoA => TG(i-22:0/22:0/i-13:0) + Coenzyme A
DG(i-22:0/22:0/0:0) + Isotetradecanoyl-CoA => TG(i-22:0/22:0/i-14:0) + Coenzyme A
DG(i-22:0/22:0/0:0) + Isopentadecanoyl-CoA => TG(i-22:0/22:0/i-15:0) + Coenzyme A
DG(i-22:0/22:0/0:0) + Isohexadecanoyl-CoA => TG(i-22:0/22:0/i-16:0) + Coenzyme A
DG(i-22:0/22:0/0:0) + Isoheptadecanoyl-CoA => TG(i-22:0/22:0/i-17:0) + Coenzyme A
DG(i-22:0/22:0/0:0) + Isooctadecanoyl-CoA => TG(i-22:0/22:0/i-18:0) + Coenzyme A
DG(i-22:0/22:0/0:0) + Isononadecanoyl-CoA => TG(i-22:0/22:0/i-19:0) + Coenzyme A
DG(i-22:0/22:0/0:0) + Isoeicosanoyl-CoA => TG(i-22:0/22:0/i-20:0) + Coenzyme A
DG(i-22:0/22:0/0:0) + Isoheneicosanoyl-CoA => TG(i-22:0/22:0/i-21:0) + Coenzyme A
DG(i-22:0/22:0/0:0) + Isotetracosanoyl-CoA => TG(i-22:0/22:0/i-24:0) + Coenzyme A
DG(i-22:0/8:0/0:0) + Decanoyl-CoA => TG(i-22:0/8:0/10:0) + Coenzyme A
DG(i-22:0/8:0/0:0) + Lauroyl-CoA => TG(i-22:0/8:0/12:0) + Coenzyme A
DG(i-22:0/8:0/0:0) + Tridecanoyl-CoA => TG(i-22:0/8:0/13:0) + Coenzyme A
DG(i-22:0/8:0/0:0) + Tetradecanoyl-CoA  => TG(i-22:0/8:0/14:0) + Coenzyme A
DG(i-22:0/8:0/0:0) + Pentadecanoyl-CoA => TG(i-22:0/8:0/15:0) + Coenzyme A
DG(i-22:0/8:0/0:0) + Palmityl-CoA => TG(i-22:0/8:0/16:0) + Coenzyme A
DG(i-22:0/8:0/0:0) + Heptadecanoyl-CoA => TG(i-22:0/8:0/17:0) + Coenzyme A
DG(i-22:0/8:0/0:0) + Stearoyl-CoA => TG(i-22:0/8:0/18:0) + Coenzyme A
DG(i-22:0/8:0/0:0) + Nonadecanoyl-CoA => TG(i-22:0/8:0/19:0) + Coenzyme A
DG(i-22:0/8:0/0:0) + Eicosanoyl-CoA => TG(i-22:0/8:0/20:0) + Coenzyme A
DG(i-22:0/8:0/0:0) + Heneicosanoyl-CoA => TG(i-22:0/8:0/21:0) + Coenzyme A
DG(i-22:0/8:0/0:0) + Docosanoyl-CoA => TG(i-22:0/8:0/22:0) + Coenzyme A
DG(i-22:0/8:0/0:0) + Octanoyl-CoA => TG(i-22:0/8:0/8:0) + Coenzyme A
DG(i-22:0/8:0/0:0) + Anteisotridecanoyl-CoA => TG(i-22:0/8:0/a-13:0) + Coenzyme A
DG(i-22:0/8:0/0:0) + Anteisopentadecanoyl-CoA => TG(i-22:0/8:0/a-15:0) + Coenzyme A
DG(i-22:0/8:0/0:0) + Anteisoheptadecanoyl-CoA => TG(i-22:0/8:0/a-17:0) + Coenzyme A
DG(i-22:0/8:0/0:0) + Anteisoheneicosanoyl-CoA => TG(i-22:0/8:0/a-21:0) + Coenzyme A
DG(i-22:0/8:0/0:0) + Anteisopentacosanoyl-CoA => TG(i-22:0/8:0/a-25:0) + Coenzyme A
DG(i-22:0/8:0/0:0) + Isododecanoyl-CoA => TG(i-22:0/8:0/i-12:0) + Coenzyme A
DG(i-22:0/8:0/0:0) + Isotridecanoyl-CoA => TG(i-22:0/8:0/i-13:0) + Coenzyme A
DG(i-22:0/8:0/0:0) + Isotetradecanoyl-CoA => TG(i-22:0/8:0/i-14:0) + Coenzyme A
DG(i-22:0/8:0/0:0) + Isopentadecanoyl-CoA => TG(i-22:0/8:0/i-15:0) + Coenzyme A
DG(i-22:0/8:0/0:0) + Isohexadecanoyl-CoA => TG(i-22:0/8:0/i-16:0) + Coenzyme A
DG(i-22:0/8:0/0:0) + Isoheptadecanoyl-CoA => TG(i-22:0/8:0/i-17:0) + Coenzyme A
DG(i-22:0/8:0/0:0) + Isooctadecanoyl-CoA => TG(i-22:0/8:0/i-18:0) + Coenzyme A
DG(i-22:0/8:0/0:0) + Isononadecanoyl-CoA => TG(i-22:0/8:0/i-19:0) + Coenzyme A
DG(i-22:0/8:0/0:0) + Isoeicosanoyl-CoA => TG(i-22:0/8:0/i-20:0) + Coenzyme A
DG(i-22:0/8:0/0:0) + Isoheneicosanoyl-CoA => TG(i-22:0/8:0/i-21:0) + Coenzyme A
DG(i-22:0/8:0/0:0) + Isotetracosanoyl-CoA => TG(i-22:0/8:0/i-24:0) + Coenzyme A
DG(i-22:0/a-13:0/0:0) + Decanoyl-CoA => TG(i-22:0/a-13:0/10:0) + Coenzyme A
DG(i-22:0/a-13:0/0:0) + Lauroyl-CoA => TG(i-22:0/a-13:0/12:0) + Coenzyme A
DG(i-22:0/a-13:0/0:0) + Tridecanoyl-CoA => TG(i-22:0/a-13:0/13:0) + Coenzyme A
DG(i-22:0/a-13:0/0:0) + Tetradecanoyl-CoA  => TG(i-22:0/a-13:0/14:0) + Coenzyme A
DG(i-22:0/a-13:0/0:0) + Pentadecanoyl-CoA => TG(i-22:0/a-13:0/15:0) + Coenzyme A
DG(i-22:0/a-13:0/0:0) + Palmityl-CoA => TG(i-22:0/a-13:0/16:0) + Coenzyme A
DG(i-22:0/a-13:0/0:0) + Heptadecanoyl-CoA => TG(i-22:0/a-13:0/17:0) + Coenzyme A
DG(i-22:0/a-13:0/0:0) + Stearoyl-CoA => TG(i-22:0/a-13:0/18:0) + Coenzyme A
DG(i-22:0/a-13:0/0:0) + Nonadecanoyl-CoA => TG(i-22:0/a-13:0/19:0) + Coenzyme A
DG(i-22:0/a-13:0/0:0) + Eicosanoyl-CoA => TG(i-22:0/a-13:0/20:0) + Coenzyme A
DG(i-22:0/a-13:0/0:0) + Heneicosanoyl-CoA => TG(i-22:0/a-13:0/21:0) + Coenzyme A
DG(i-22:0/a-13:0/0:0) + Docosanoyl-CoA => TG(i-22:0/a-13:0/22:0) + Coenzyme A
DG(i-22:0/a-13:0/0:0) + Octanoyl-CoA => TG(i-22:0/a-13:0/8:0) + Coenzyme A
DG(i-22:0/a-13:0/0:0) + Anteisotridecanoyl-CoA => TG(i-22:0/a-13:0/a-13:0) + Coenzyme A
DG(i-22:0/a-13:0/0:0) + Anteisopentadecanoyl-CoA => TG(i-22:0/a-13:0/a-15:0) + Coenzyme A
DG(i-22:0/a-13:0/0:0) + Anteisoheptadecanoyl-CoA => TG(i-22:0/a-13:0/a-17:0) + Coenzyme A
DG(i-22:0/a-13:0/0:0) + Anteisoheneicosanoyl-CoA => TG(i-22:0/a-13:0/a-21:0) + Coenzyme A
DG(i-22:0/a-13:0/0:0) + Anteisopentacosanoyl-CoA => TG(i-22:0/a-13:0/a-25:0) + Coenzyme A
DG(i-22:0/a-13:0/0:0) + Isododecanoyl-CoA => TG(i-22:0/a-13:0/i-12:0) + Coenzyme A
DG(i-22:0/a-13:0/0:0) + Isotridecanoyl-CoA => TG(i-22:0/a-13:0/i-13:0) + Coenzyme A
DG(i-22:0/a-13:0/0:0) + Isotetradecanoyl-CoA => TG(i-22:0/a-13:0/i-14:0) + Coenzyme A
DG(i-22:0/a-13:0/0:0) + Isopentadecanoyl-CoA => TG(i-22:0/a-13:0/i-15:0) + Coenzyme A
DG(i-22:0/a-13:0/0:0) + Isohexadecanoyl-CoA => TG(i-22:0/a-13:0/i-16:0) + Coenzyme A
DG(i-22:0/a-13:0/0:0) + Isoheptadecanoyl-CoA => TG(i-22:0/a-13:0/i-17:0) + Coenzyme A
DG(i-22:0/a-13:0/0:0) + Isooctadecanoyl-CoA => TG(i-22:0/a-13:0/i-18:0) + Coenzyme A
DG(i-22:0/a-13:0/0:0) + Isononadecanoyl-CoA => TG(i-22:0/a-13:0/i-19:0) + Coenzyme A
DG(i-22:0/a-13:0/0:0) + Isoeicosanoyl-CoA => TG(i-22:0/a-13:0/i-20:0) + Coenzyme A
DG(i-22:0/a-13:0/0:0) + Isoheneicosanoyl-CoA => TG(i-22:0/a-13:0/i-21:0) + Coenzyme A
DG(i-22:0/a-13:0/0:0) + Isotetracosanoyl-CoA => TG(i-22:0/a-13:0/i-24:0) + Coenzyme A
DG(i-22:0/a-15:0/0:0) + Decanoyl-CoA => TG(i-22:0/a-15:0/10:0) + Coenzyme A
DG(i-22:0/a-15:0/0:0) + Lauroyl-CoA => TG(i-22:0/a-15:0/12:0) + Coenzyme A
DG(i-22:0/a-15:0/0:0) + Tridecanoyl-CoA => TG(i-22:0/a-15:0/13:0) + Coenzyme A
DG(i-22:0/a-15:0/0:0) + Tetradecanoyl-CoA  => TG(i-22:0/a-15:0/14:0) + Coenzyme A
DG(i-22:0/a-15:0/0:0) + Pentadecanoyl-CoA => TG(i-22:0/a-15:0/15:0) + Coenzyme A
DG(i-22:0/a-15:0/0:0) + Palmityl-CoA => TG(i-22:0/a-15:0/16:0) + Coenzyme A
DG(i-22:0/a-15:0/0:0) + Heptadecanoyl-CoA => TG(i-22:0/a-15:0/17:0) + Coenzyme A
DG(i-22:0/a-15:0/0:0) + Stearoyl-CoA => TG(i-22:0/a-15:0/18:0) + Coenzyme A
DG(i-22:0/a-15:0/0:0) + Nonadecanoyl-CoA => TG(i-22:0/a-15:0/19:0) + Coenzyme A
DG(i-22:0/a-15:0/0:0) + Eicosanoyl-CoA => TG(i-22:0/a-15:0/20:0) + Coenzyme A
DG(i-22:0/a-15:0/0:0) + Heneicosanoyl-CoA => TG(i-22:0/a-15:0/21:0) + Coenzyme A
DG(i-22:0/a-15:0/0:0) + Docosanoyl-CoA => TG(i-22:0/a-15:0/22:0) + Coenzyme A
DG(i-22:0/a-15:0/0:0) + Octanoyl-CoA => TG(i-22:0/a-15:0/8:0) + Coenzyme A
DG(i-22:0/a-15:0/0:0) + Anteisotridecanoyl-CoA => TG(i-22:0/a-15:0/a-13:0) + Coenzyme A
DG(i-22:0/a-15:0/0:0) + Anteisopentadecanoyl-CoA => TG(i-22:0/a-15:0/a-15:0) + Coenzyme A
DG(i-22:0/a-15:0/0:0) + Anteisoheptadecanoyl-CoA => TG(i-22:0/a-15:0/a-17:0) + Coenzyme A
DG(i-22:0/a-15:0/0:0) + Anteisoheneicosanoyl-CoA => TG(i-22:0/a-15:0/a-21:0) + Coenzyme A
DG(i-22:0/a-15:0/0:0) + Anteisopentacosanoyl-CoA => TG(i-22:0/a-15:0/a-25:0) + Coenzyme A
DG(i-22:0/a-15:0/0:0) + Isododecanoyl-CoA => TG(i-22:0/a-15:0/i-12:0) + Coenzyme A
DG(i-22:0/a-15:0/0:0) + Isotridecanoyl-CoA => TG(i-22:0/a-15:0/i-13:0) + Coenzyme A
DG(i-22:0/a-15:0/0:0) + Isotetradecanoyl-CoA => TG(i-22:0/a-15:0/i-14:0) + Coenzyme A
DG(i-22:0/a-15:0/0:0) + Isopentadecanoyl-CoA => TG(i-22:0/a-15:0/i-15:0) + Coenzyme A
DG(i-22:0/a-15:0/0:0) + Isohexadecanoyl-CoA => TG(i-22:0/a-15:0/i-16:0) + Coenzyme A
DG(i-22:0/a-15:0/0:0) + Isoheptadecanoyl-CoA => TG(i-22:0/a-15:0/i-17:0) + Coenzyme A
DG(i-22:0/a-15:0/0:0) + Isooctadecanoyl-CoA => TG(i-22:0/a-15:0/i-18:0) + Coenzyme A
DG(i-22:0/a-15:0/0:0) + Isononadecanoyl-CoA => TG(i-22:0/a-15:0/i-19:0) + Coenzyme A
DG(i-22:0/a-15:0/0:0) + Isoeicosanoyl-CoA => TG(i-22:0/a-15:0/i-20:0) + Coenzyme A
DG(i-22:0/a-15:0/0:0) + Isoheneicosanoyl-CoA => TG(i-22:0/a-15:0/i-21:0) + Coenzyme A
DG(i-22:0/a-15:0/0:0) + Isotetracosanoyl-CoA => TG(i-22:0/a-15:0/i-24:0) + Coenzyme A
DG(i-22:0/a-17:0/0:0) + Decanoyl-CoA => TG(i-22:0/a-17:0/10:0) + Coenzyme A
DG(i-22:0/a-17:0/0:0) + Lauroyl-CoA => TG(i-22:0/a-17:0/12:0) + Coenzyme A
DG(i-22:0/a-17:0/0:0) + Tridecanoyl-CoA => TG(i-22:0/a-17:0/13:0) + Coenzyme A
DG(i-22:0/a-17:0/0:0) + Tetradecanoyl-CoA  => TG(i-22:0/a-17:0/14:0) + Coenzyme A
DG(i-22:0/a-17:0/0:0) + Pentadecanoyl-CoA => TG(i-22:0/a-17:0/15:0) + Coenzyme A
DG(i-22:0/a-17:0/0:0) + Palmityl-CoA => TG(i-22:0/a-17:0/16:0) + Coenzyme A
DG(i-22:0/a-17:0/0:0) + Heptadecanoyl-CoA => TG(i-22:0/a-17:0/17:0) + Coenzyme A
DG(i-22:0/a-17:0/0:0) + Stearoyl-CoA => TG(i-22:0/a-17:0/18:0) + Coenzyme A
DG(i-22:0/a-17:0/0:0) + Nonadecanoyl-CoA => TG(i-22:0/a-17:0/19:0) + Coenzyme A
DG(i-22:0/a-17:0/0:0) + Eicosanoyl-CoA => TG(i-22:0/a-17:0/20:0) + Coenzyme A
DG(i-22:0/a-17:0/0:0) + Heneicosanoyl-CoA => TG(i-22:0/a-17:0/21:0) + Coenzyme A
DG(i-22:0/a-17:0/0:0) + Docosanoyl-CoA => TG(i-22:0/a-17:0/22:0) + Coenzyme A
DG(i-22:0/a-17:0/0:0) + Octanoyl-CoA => TG(i-22:0/a-17:0/8:0) + Coenzyme A
DG(i-22:0/a-17:0/0:0) + Anteisotridecanoyl-CoA => TG(i-22:0/a-17:0/a-13:0) + Coenzyme A
DG(i-22:0/a-17:0/0:0) + Anteisopentadecanoyl-CoA => TG(i-22:0/a-17:0/a-15:0) + Coenzyme A
DG(i-22:0/a-17:0/0:0) + Anteisoheptadecanoyl-CoA => TG(i-22:0/a-17:0/a-17:0) + Coenzyme A
DG(i-22:0/a-17:0/0:0) + Anteisoheneicosanoyl-CoA => TG(i-22:0/a-17:0/a-21:0) + Coenzyme A
DG(i-22:0/a-17:0/0:0) + Anteisopentacosanoyl-CoA => TG(i-22:0/a-17:0/a-25:0) + Coenzyme A
DG(i-22:0/a-17:0/0:0) + Isododecanoyl-CoA => TG(i-22:0/a-17:0/i-12:0) + Coenzyme A
DG(i-22:0/a-17:0/0:0) + Isotridecanoyl-CoA => TG(i-22:0/a-17:0/i-13:0) + Coenzyme A
DG(i-22:0/a-17:0/0:0) + Isotetradecanoyl-CoA => TG(i-22:0/a-17:0/i-14:0) + Coenzyme A
DG(i-22:0/a-17:0/0:0) + Isopentadecanoyl-CoA => TG(i-22:0/a-17:0/i-15:0) + Coenzyme A
DG(i-22:0/a-17:0/0:0) + Isohexadecanoyl-CoA => TG(i-22:0/a-17:0/i-16:0) + Coenzyme A
DG(i-22:0/a-17:0/0:0) + Isoheptadecanoyl-CoA => TG(i-22:0/a-17:0/i-17:0) + Coenzyme A
DG(i-22:0/a-17:0/0:0) + Isooctadecanoyl-CoA => TG(i-22:0/a-17:0/i-18:0) + Coenzyme A
DG(i-22:0/a-17:0/0:0) + Isononadecanoyl-CoA => TG(i-22:0/a-17:0/i-19:0) + Coenzyme A
DG(i-22:0/a-17:0/0:0) + Isoeicosanoyl-CoA => TG(i-22:0/a-17:0/i-20:0) + Coenzyme A
DG(i-22:0/a-17:0/0:0) + Isoheneicosanoyl-CoA => TG(i-22:0/a-17:0/i-21:0) + Coenzyme A
DG(i-22:0/a-17:0/0:0) + Isotetracosanoyl-CoA => TG(i-22:0/a-17:0/i-24:0) + Coenzyme A
DG(i-22:0/a-21:0/0:0) + Decanoyl-CoA => TG(i-22:0/a-21:0/10:0) + Coenzyme A
DG(i-22:0/a-21:0/0:0) + Lauroyl-CoA => TG(i-22:0/a-21:0/12:0) + Coenzyme A
DG(i-22:0/a-21:0/0:0) + Tridecanoyl-CoA => TG(i-22:0/a-21:0/13:0) + Coenzyme A
DG(i-22:0/a-21:0/0:0) + Tetradecanoyl-CoA  => TG(i-22:0/a-21:0/14:0) + Coenzyme A
DG(i-22:0/a-21:0/0:0) + Pentadecanoyl-CoA => TG(i-22:0/a-21:0/15:0) + Coenzyme A
DG(i-22:0/a-21:0/0:0) + Palmityl-CoA => TG(i-22:0/a-21:0/16:0) + Coenzyme A
DG(i-22:0/a-21:0/0:0) + Heptadecanoyl-CoA => TG(i-22:0/a-21:0/17:0) + Coenzyme A
DG(i-22:0/a-21:0/0:0) + Stearoyl-CoA => TG(i-22:0/a-21:0/18:0) + Coenzyme A
DG(i-22:0/a-21:0/0:0) + Nonadecanoyl-CoA => TG(i-22:0/a-21:0/19:0) + Coenzyme A
DG(i-22:0/a-21:0/0:0) + Eicosanoyl-CoA => TG(i-22:0/a-21:0/20:0) + Coenzyme A
DG(i-22:0/a-21:0/0:0) + Heneicosanoyl-CoA => TG(i-22:0/a-21:0/21:0) + Coenzyme A
DG(i-22:0/a-21:0/0:0) + Docosanoyl-CoA => TG(i-22:0/a-21:0/22:0) + Coenzyme A
DG(i-22:0/a-21:0/0:0) + Octanoyl-CoA => TG(i-22:0/a-21:0/8:0) + Coenzyme A
DG(i-22:0/a-21:0/0:0) + Anteisotridecanoyl-CoA => TG(i-22:0/a-21:0/a-13:0) + Coenzyme A
DG(i-22:0/a-21:0/0:0) + Anteisopentadecanoyl-CoA => TG(i-22:0/a-21:0/a-15:0) + Coenzyme A
DG(i-22:0/a-21:0/0:0) + Anteisoheptadecanoyl-CoA => TG(i-22:0/a-21:0/a-17:0) + Coenzyme A
DG(i-22:0/a-21:0/0:0) + Anteisoheneicosanoyl-CoA => TG(i-22:0/a-21:0/a-21:0) + Coenzyme A
DG(i-22:0/a-21:0/0:0) + Anteisopentacosanoyl-CoA => TG(i-22:0/a-21:0/a-25:0) + Coenzyme A
DG(i-22:0/a-21:0/0:0) + Isododecanoyl-CoA => TG(i-22:0/a-21:0/i-12:0) + Coenzyme A
DG(i-22:0/a-21:0/0:0) + Isotridecanoyl-CoA => TG(i-22:0/a-21:0/i-13:0) + Coenzyme A
DG(i-22:0/a-21:0/0:0) + Isotetradecanoyl-CoA => TG(i-22:0/a-21:0/i-14:0) + Coenzyme A
DG(i-22:0/a-21:0/0:0) + Isopentadecanoyl-CoA => TG(i-22:0/a-21:0/i-15:0) + Coenzyme A
DG(i-22:0/a-21:0/0:0) + Isohexadecanoyl-CoA => TG(i-22:0/a-21:0/i-16:0) + Coenzyme A
DG(i-22:0/a-21:0/0:0) + Isoheptadecanoyl-CoA => TG(i-22:0/a-21:0/i-17:0) + Coenzyme A
DG(i-22:0/a-21:0/0:0) + Isooctadecanoyl-CoA => TG(i-22:0/a-21:0/i-18:0) + Coenzyme A
DG(i-22:0/a-21:0/0:0) + Isononadecanoyl-CoA => TG(i-22:0/a-21:0/i-19:0) + Coenzyme A
DG(i-22:0/a-21:0/0:0) + Isoeicosanoyl-CoA => TG(i-22:0/a-21:0/i-20:0) + Coenzyme A
DG(i-22:0/a-21:0/0:0) + Isoheneicosanoyl-CoA => TG(i-22:0/a-21:0/i-21:0) + Coenzyme A
DG(i-22:0/a-21:0/0:0) + Isotetracosanoyl-CoA => TG(i-22:0/a-21:0/i-24:0) + Coenzyme A
DG(i-22:0/a-25:0/0:0) + Decanoyl-CoA => TG(i-22:0/a-25:0/10:0) + Coenzyme A
DG(i-22:0/a-25:0/0:0) + Lauroyl-CoA => TG(i-22:0/a-25:0/12:0) + Coenzyme A
DG(i-22:0/a-25:0/0:0) + Tridecanoyl-CoA => TG(i-22:0/a-25:0/13:0) + Coenzyme A
DG(i-22:0/a-25:0/0:0) + Tetradecanoyl-CoA  => TG(i-22:0/a-25:0/14:0) + Coenzyme A
DG(i-22:0/a-25:0/0:0) + Pentadecanoyl-CoA => TG(i-22:0/a-25:0/15:0) + Coenzyme A
DG(i-22:0/a-25:0/0:0) + Palmityl-CoA => TG(i-22:0/a-25:0/16:0) + Coenzyme A
DG(i-22:0/a-25:0/0:0) + Heptadecanoyl-CoA => TG(i-22:0/a-25:0/17:0) + Coenzyme A
DG(i-22:0/a-25:0/0:0) + Stearoyl-CoA => TG(i-22:0/a-25:0/18:0) + Coenzyme A
DG(i-22:0/a-25:0/0:0) + Nonadecanoyl-CoA => TG(i-22:0/a-25:0/19:0) + Coenzyme A
DG(i-22:0/a-25:0/0:0) + Eicosanoyl-CoA => TG(i-22:0/a-25:0/20:0) + Coenzyme A
DG(i-22:0/a-25:0/0:0) + Heneicosanoyl-CoA => TG(i-22:0/a-25:0/21:0) + Coenzyme A
DG(i-22:0/a-25:0/0:0) + Docosanoyl-CoA => TG(i-22:0/a-25:0/22:0) + Coenzyme A
DG(i-22:0/a-25:0/0:0) + Octanoyl-CoA => TG(i-22:0/a-25:0/8:0) + Coenzyme A
DG(i-22:0/a-25:0/0:0) + Anteisotridecanoyl-CoA => TG(i-22:0/a-25:0/a-13:0) + Coenzyme A
DG(i-22:0/a-25:0/0:0) + Anteisopentadecanoyl-CoA => TG(i-22:0/a-25:0/a-15:0) + Coenzyme A
DG(i-22:0/a-25:0/0:0) + Anteisoheptadecanoyl-CoA => TG(i-22:0/a-25:0/a-17:0) + Coenzyme A
DG(i-22:0/a-25:0/0:0) + Anteisoheneicosanoyl-CoA => TG(i-22:0/a-25:0/a-21:0) + Coenzyme A
DG(i-22:0/a-25:0/0:0) + Anteisopentacosanoyl-CoA => TG(i-22:0/a-25:0/a-25:0) + Coenzyme A
DG(i-22:0/a-25:0/0:0) + Isododecanoyl-CoA => TG(i-22:0/a-25:0/i-12:0) + Coenzyme A
DG(i-22:0/a-25:0/0:0) + Isotridecanoyl-CoA => TG(i-22:0/a-25:0/i-13:0) + Coenzyme A
DG(i-22:0/a-25:0/0:0) + Isotetradecanoyl-CoA => TG(i-22:0/a-25:0/i-14:0) + Coenzyme A
DG(i-22:0/a-25:0/0:0) + Isopentadecanoyl-CoA => TG(i-22:0/a-25:0/i-15:0) + Coenzyme A
DG(i-22:0/a-25:0/0:0) + Isohexadecanoyl-CoA => TG(i-22:0/a-25:0/i-16:0) + Coenzyme A
DG(i-22:0/a-25:0/0:0) + Isoheptadecanoyl-CoA => TG(i-22:0/a-25:0/i-17:0) + Coenzyme A
DG(i-22:0/a-25:0/0:0) + Isooctadecanoyl-CoA => TG(i-22:0/a-25:0/i-18:0) + Coenzyme A
DG(i-22:0/a-25:0/0:0) + Isononadecanoyl-CoA => TG(i-22:0/a-25:0/i-19:0) + Coenzyme A
DG(i-22:0/a-25:0/0:0) + Isoeicosanoyl-CoA => TG(i-22:0/a-25:0/i-20:0) + Coenzyme A
DG(i-22:0/a-25:0/0:0) + Isoheneicosanoyl-CoA => TG(i-22:0/a-25:0/i-21:0) + Coenzyme A
DG(i-22:0/a-25:0/0:0) + Isotetracosanoyl-CoA => TG(i-22:0/a-25:0/i-24:0) + Coenzyme A
DG(i-22:0/i-12:0/0:0) + Decanoyl-CoA => TG(i-22:0/i-12:0/10:0) + Coenzyme A
DG(i-22:0/i-12:0/0:0) + Lauroyl-CoA => TG(i-22:0/i-12:0/12:0) + Coenzyme A
DG(i-22:0/i-12:0/0:0) + Tridecanoyl-CoA => TG(i-22:0/i-12:0/13:0) + Coenzyme A
DG(i-22:0/i-12:0/0:0) + Tetradecanoyl-CoA  => TG(i-22:0/i-12:0/14:0) + Coenzyme A
DG(i-22:0/i-12:0/0:0) + Pentadecanoyl-CoA => TG(i-22:0/i-12:0/15:0) + Coenzyme A
DG(i-22:0/i-12:0/0:0) + Palmityl-CoA => TG(i-22:0/i-12:0/16:0) + Coenzyme A
DG(i-22:0/i-12:0/0:0) + Heptadecanoyl-CoA => TG(i-22:0/i-12:0/17:0) + Coenzyme A
DG(i-22:0/i-12:0/0:0) + Stearoyl-CoA => TG(i-22:0/i-12:0/18:0) + Coenzyme A
DG(i-22:0/i-12:0/0:0) + Nonadecanoyl-CoA => TG(i-22:0/i-12:0/19:0) + Coenzyme A
DG(i-22:0/i-12:0/0:0) + Eicosanoyl-CoA => TG(i-22:0/i-12:0/20:0) + Coenzyme A
DG(i-22:0/i-12:0/0:0) + Heneicosanoyl-CoA => TG(i-22:0/i-12:0/21:0) + Coenzyme A
DG(i-22:0/i-12:0/0:0) + Docosanoyl-CoA => TG(i-22:0/i-12:0/22:0) + Coenzyme A
DG(i-22:0/i-12:0/0:0) + Octanoyl-CoA => TG(i-22:0/i-12:0/8:0) + Coenzyme A
DG(i-22:0/i-12:0/0:0) + Anteisotridecanoyl-CoA => TG(i-22:0/i-12:0/a-13:0) + Coenzyme A
DG(i-22:0/i-12:0/0:0) + Anteisopentadecanoyl-CoA => TG(i-22:0/i-12:0/a-15:0) + Coenzyme A
DG(i-22:0/i-12:0/0:0) + Anteisoheptadecanoyl-CoA => TG(i-22:0/i-12:0/a-17:0) + Coenzyme A
DG(i-22:0/i-12:0/0:0) + Anteisoheneicosanoyl-CoA => TG(i-22:0/i-12:0/a-21:0) + Coenzyme A
DG(i-22:0/i-12:0/0:0) + Anteisopentacosanoyl-CoA => TG(i-22:0/i-12:0/a-25:0) + Coenzyme A
DG(i-22:0/i-12:0/0:0) + Isododecanoyl-CoA => TG(i-22:0/i-12:0/i-12:0) + Coenzyme A
DG(i-22:0/i-12:0/0:0) + Isotridecanoyl-CoA => TG(i-22:0/i-12:0/i-13:0) + Coenzyme A
DG(i-22:0/i-12:0/0:0) + Isotetradecanoyl-CoA => TG(i-22:0/i-12:0/i-14:0) + Coenzyme A
DG(i-22:0/i-12:0/0:0) + Isopentadecanoyl-CoA => TG(i-22:0/i-12:0/i-15:0) + Coenzyme A
DG(i-22:0/i-12:0/0:0) + Isohexadecanoyl-CoA => TG(i-22:0/i-12:0/i-16:0) + Coenzyme A
DG(i-22:0/i-12:0/0:0) + Isoheptadecanoyl-CoA => TG(i-22:0/i-12:0/i-17:0) + Coenzyme A
DG(i-22:0/i-12:0/0:0) + Isooctadecanoyl-CoA => TG(i-22:0/i-12:0/i-18:0) + Coenzyme A
DG(i-22:0/i-12:0/0:0) + Isononadecanoyl-CoA => TG(i-22:0/i-12:0/i-19:0) + Coenzyme A
DG(i-22:0/i-12:0/0:0) + Isoeicosanoyl-CoA => TG(i-22:0/i-12:0/i-20:0) + Coenzyme A
DG(i-22:0/i-12:0/0:0) + Isoheneicosanoyl-CoA => TG(i-22:0/i-12:0/i-21:0) + Coenzyme A
DG(i-22:0/i-12:0/0:0) + Isotetracosanoyl-CoA => TG(i-22:0/i-12:0/i-24:0) + Coenzyme A
DG(i-22:0/i-13:0/0:0) + Decanoyl-CoA => TG(i-22:0/i-13:0/10:0) + Coenzyme A
DG(i-22:0/i-13:0/0:0) + Lauroyl-CoA => TG(i-22:0/i-13:0/12:0) + Coenzyme A
DG(i-22:0/i-13:0/0:0) + Tridecanoyl-CoA => TG(i-22:0/i-13:0/13:0) + Coenzyme A
DG(i-22:0/i-13:0/0:0) + Tetradecanoyl-CoA  => TG(i-22:0/i-13:0/14:0) + Coenzyme A
DG(i-22:0/i-13:0/0:0) + Pentadecanoyl-CoA => TG(i-22:0/i-13:0/15:0) + Coenzyme A
DG(i-22:0/i-13:0/0:0) + Palmityl-CoA => TG(i-22:0/i-13:0/16:0) + Coenzyme A
DG(i-22:0/i-13:0/0:0) + Heptadecanoyl-CoA => TG(i-22:0/i-13:0/17:0) + Coenzyme A
DG(i-22:0/i-13:0/0:0) + Stearoyl-CoA => TG(i-22:0/i-13:0/18:0) + Coenzyme A
DG(i-22:0/i-13:0/0:0) + Nonadecanoyl-CoA => TG(i-22:0/i-13:0/19:0) + Coenzyme A
DG(i-22:0/i-13:0/0:0) + Eicosanoyl-CoA => TG(i-22:0/i-13:0/20:0) + Coenzyme A
DG(i-22:0/i-13:0/0:0) + Heneicosanoyl-CoA => TG(i-22:0/i-13:0/21:0) + Coenzyme A
DG(i-22:0/i-13:0/0:0) + Docosanoyl-CoA => TG(i-22:0/i-13:0/22:0) + Coenzyme A
DG(i-22:0/i-13:0/0:0) + Octanoyl-CoA => TG(i-22:0/i-13:0/8:0) + Coenzyme A
DG(i-22:0/i-13:0/0:0) + Anteisotridecanoyl-CoA => TG(i-22:0/i-13:0/a-13:0) + Coenzyme A
DG(i-22:0/i-13:0/0:0) + Anteisopentadecanoyl-CoA => TG(i-22:0/i-13:0/a-15:0) + Coenzyme A
DG(i-22:0/i-13:0/0:0) + Anteisoheptadecanoyl-CoA => TG(i-22:0/i-13:0/a-17:0) + Coenzyme A
DG(i-22:0/i-13:0/0:0) + Anteisoheneicosanoyl-CoA => TG(i-22:0/i-13:0/a-21:0) + Coenzyme A
DG(i-22:0/i-13:0/0:0) + Anteisopentacosanoyl-CoA => TG(i-22:0/i-13:0/a-25:0) + Coenzyme A
DG(i-22:0/i-13:0/0:0) + Isododecanoyl-CoA => TG(i-22:0/i-13:0/i-12:0) + Coenzyme A
DG(i-22:0/i-13:0/0:0) + Isotridecanoyl-CoA => TG(i-22:0/i-13:0/i-13:0) + Coenzyme A
DG(i-22:0/i-13:0/0:0) + Isotetradecanoyl-CoA => TG(i-22:0/i-13:0/i-14:0) + Coenzyme A
DG(i-22:0/i-13:0/0:0) + Isopentadecanoyl-CoA => TG(i-22:0/i-13:0/i-15:0) + Coenzyme A
DG(i-22:0/i-13:0/0:0) + Isohexadecanoyl-CoA => TG(i-22:0/i-13:0/i-16:0) + Coenzyme A
DG(i-22:0/i-13:0/0:0) + Isoheptadecanoyl-CoA => TG(i-22:0/i-13:0/i-17:0) + Coenzyme A
DG(i-22:0/i-13:0/0:0) + Isooctadecanoyl-CoA => TG(i-22:0/i-13:0/i-18:0) + Coenzyme A
DG(i-22:0/i-13:0/0:0) + Isononadecanoyl-CoA => TG(i-22:0/i-13:0/i-19:0) + Coenzyme A
DG(i-22:0/i-13:0/0:0) + Isoeicosanoyl-CoA => TG(i-22:0/i-13:0/i-20:0) + Coenzyme A
DG(i-22:0/i-13:0/0:0) + Isoheneicosanoyl-CoA => TG(i-22:0/i-13:0/i-21:0) + Coenzyme A
DG(i-22:0/i-13:0/0:0) + Isotetracosanoyl-CoA => TG(i-22:0/i-13:0/i-24:0) + Coenzyme A
DG(i-22:0/i-14:0/0:0) + Decanoyl-CoA => TG(i-22:0/i-14:0/10:0) + Coenzyme A
DG(i-22:0/i-14:0/0:0) + Lauroyl-CoA => TG(i-22:0/i-14:0/12:0) + Coenzyme A
DG(i-22:0/i-14:0/0:0) + Tridecanoyl-CoA => TG(i-22:0/i-14:0/13:0) + Coenzyme A
DG(i-22:0/i-14:0/0:0) + Tetradecanoyl-CoA  => TG(i-22:0/i-14:0/14:0) + Coenzyme A
DG(i-22:0/i-14:0/0:0) + Pentadecanoyl-CoA => TG(i-22:0/i-14:0/15:0) + Coenzyme A
DG(i-22:0/i-14:0/0:0) + Palmityl-CoA => TG(i-22:0/i-14:0/16:0) + Coenzyme A
DG(i-22:0/i-14:0/0:0) + Heptadecanoyl-CoA => TG(i-22:0/i-14:0/17:0) + Coenzyme A
DG(i-22:0/i-14:0/0:0) + Stearoyl-CoA => TG(i-22:0/i-14:0/18:0) + Coenzyme A
DG(i-22:0/i-14:0/0:0) + Nonadecanoyl-CoA => TG(i-22:0/i-14:0/19:0) + Coenzyme A
DG(i-22:0/i-14:0/0:0) + Eicosanoyl-CoA => TG(i-22:0/i-14:0/20:0) + Coenzyme A
DG(i-22:0/i-14:0/0:0) + Heneicosanoyl-CoA => TG(i-22:0/i-14:0/21:0) + Coenzyme A
DG(i-22:0/i-14:0/0:0) + Docosanoyl-CoA => TG(i-22:0/i-14:0/22:0) + Coenzyme A
DG(i-22:0/i-14:0/0:0) + Octanoyl-CoA => TG(i-22:0/i-14:0/8:0) + Coenzyme A
DG(i-22:0/i-14:0/0:0) + Anteisotridecanoyl-CoA => TG(i-22:0/i-14:0/a-13:0) + Coenzyme A
DG(i-22:0/i-14:0/0:0) + Anteisopentadecanoyl-CoA => TG(i-22:0/i-14:0/a-15:0) + Coenzyme A
DG(i-22:0/i-14:0/0:0) + Anteisoheptadecanoyl-CoA => TG(i-22:0/i-14:0/a-17:0) + Coenzyme A
DG(i-22:0/i-14:0/0:0) + Anteisoheneicosanoyl-CoA => TG(i-22:0/i-14:0/a-21:0) + Coenzyme A
DG(i-22:0/i-14:0/0:0) + Anteisopentacosanoyl-CoA => TG(i-22:0/i-14:0/a-25:0) + Coenzyme A
DG(i-22:0/i-14:0/0:0) + Isododecanoyl-CoA => TG(i-22:0/i-14:0/i-12:0) + Coenzyme A
DG(i-22:0/i-14:0/0:0) + Isotridecanoyl-CoA => TG(i-22:0/i-14:0/i-13:0) + Coenzyme A
DG(i-22:0/i-14:0/0:0) + Isotetradecanoyl-CoA => TG(i-22:0/i-14:0/i-14:0) + Coenzyme A
DG(i-22:0/i-14:0/0:0) + Isopentadecanoyl-CoA => TG(i-22:0/i-14:0/i-15:0) + Coenzyme A
DG(i-22:0/i-14:0/0:0) + Isohexadecanoyl-CoA => TG(i-22:0/i-14:0/i-16:0) + Coenzyme A
DG(i-22:0/i-14:0/0:0) + Isoheptadecanoyl-CoA => TG(i-22:0/i-14:0/i-17:0) + Coenzyme A
DG(i-22:0/i-14:0/0:0) + Isooctadecanoyl-CoA => TG(i-22:0/i-14:0/i-18:0) + Coenzyme A
DG(i-22:0/i-14:0/0:0) + Isononadecanoyl-CoA => TG(i-22:0/i-14:0/i-19:0) + Coenzyme A
DG(i-22:0/i-14:0/0:0) + Isoeicosanoyl-CoA => TG(i-22:0/i-14:0/i-20:0) + Coenzyme A
DG(i-22:0/i-14:0/0:0) + Isoheneicosanoyl-CoA => TG(i-22:0/i-14:0/i-21:0) + Coenzyme A
DG(i-22:0/i-14:0/0:0) + Isotetracosanoyl-CoA => TG(i-22:0/i-14:0/i-24:0) + Coenzyme A
DG(i-22:0/i-15:0/0:0) + Decanoyl-CoA => TG(i-22:0/i-15:0/10:0) + Coenzyme A
DG(i-22:0/i-15:0/0:0) + Lauroyl-CoA => TG(i-22:0/i-15:0/12:0) + Coenzyme A
DG(i-22:0/i-15:0/0:0) + Tridecanoyl-CoA => TG(i-22:0/i-15:0/13:0) + Coenzyme A
DG(i-22:0/i-15:0/0:0) + Tetradecanoyl-CoA  => TG(i-22:0/i-15:0/14:0) + Coenzyme A
DG(i-22:0/i-15:0/0:0) + Pentadecanoyl-CoA => TG(i-22:0/i-15:0/15:0) + Coenzyme A
DG(i-22:0/i-15:0/0:0) + Palmityl-CoA => TG(i-22:0/i-15:0/16:0) + Coenzyme A
DG(i-22:0/i-15:0/0:0) + Heptadecanoyl-CoA => TG(i-22:0/i-15:0/17:0) + Coenzyme A
DG(i-22:0/i-15:0/0:0) + Stearoyl-CoA => TG(i-22:0/i-15:0/18:0) + Coenzyme A
DG(i-22:0/i-15:0/0:0) + Nonadecanoyl-CoA => TG(i-22:0/i-15:0/19:0) + Coenzyme A
DG(i-22:0/i-15:0/0:0) + Eicosanoyl-CoA => TG(i-22:0/i-15:0/20:0) + Coenzyme A
DG(i-22:0/i-15:0/0:0) + Heneicosanoyl-CoA => TG(i-22:0/i-15:0/21:0) + Coenzyme A
DG(i-22:0/i-15:0/0:0) + Docosanoyl-CoA => TG(i-22:0/i-15:0/22:0) + Coenzyme A